Galactose metabolism in Lactobacillus mindensis DSM 14500
Subsystem of EMBL GEMs Lactobacillus mindensis DSM 14500, a genome-scale metabolic model of Lactobacillus mindensis DSM 14500. It holds 3 reactions and 2 genes.
The model file names no subsystems; reactions are grouped by the subsystem or pathway that their identifiers have in BiGG, VMH, KEGG or MetaCyc, so a group may be only a fragment of its pathway.

1. 6-phospho-beta-galactosidase (6PGALSZ)
   H2O + Lactose-6-phosphate => D-Glucose + D-Galactose 6-phosphate  (cytosol)
   Genes: WP_057888266.1

2. Galactose-6-phosphate isomerase (GAL6PI)
   D-Galactose 6-phosphate <=> D-Tagatose 6-phosphate  (cytosol)

3. Galactose 1 phosphate uridylyltransferase (GALT), EC 2.7.7.64
   Alpha-D-Galactose 1-phosphate + H+ + UTP <=> Diphosphate + UDPgalactose  (cytosol)
   Genes: WP_057888640.1